GintestinalisAssemblageADH (maureencarey/paradigm): Purine and Pyrimidine Biosynthesis
Organism: an organism or community that the file does not name
3 reactions and 6 genes.
The model file names no subsystems; reactions are grouped by the subsystem or pathway that their identifiers have in BiGG, VMH, KEGG or MetaCyc, so a group may be only a fragment of its pathway.

1. CTP synthase (glutamine) (CTPS2), EC 6.3.4.2
   ATP + L-Glutamine + H2O + UTP → ADP + CTP + L-Glutamate + 2 H+ + Phosphate  (cytosol)
   Genes: DHA2_17587-t26_1-p1 or DHA2_4507-t26_1-p1

2. Guanylate kinase  GMPdATP (GK2), EC 2.7.4.8
   DATP + GMP → DADP + GDP  (cytosol)
   Genes: DHA2_7203-t26_1-p1

3. YUMP synthetase (YUMPS)
   Alpha-D-Ribose 5-phosphate + Uracil → H2O + Pseudouridine 5 phosphate C9H11N2O9P  (cytosol)
   Genes: DHA2_151844-t26_1-p1 or DHA2_16311-t26_1-p1 or DHA2_89746-t26_1-p1

Genes: DHA2_17587-t26_1-p1, DHA2_4507-t26_1-p1, DHA2_7203-t26_1-p1, DHA2_151844-t26_1-p1, DHA2_16311-t26_1-p1, DHA2_89746-t26_1-p1